One subsystem of Path2Models BMID000000141501, a genome-scale metabolic model of Staphylococcus aureus (strain Mu50 / ATCC 700699): 11 reactions and 6 genes.
The model assigns no subsystems; reactions are grouped by the KEGG pathway of their KEGG reaction, so a group may be only a fragment of its pathway. Arrows are two-way because the pipeline did not curate directions.

1. ATP:FMN adenylyltransferase, EC 2.7.7.2
   H(+) + ATP + flavin mononucleotide ⇌ diphosphate(3-) + FAD  (intracellular)
   Genes: SAV1272

2. GTP 7,8-8,9-dihydrolase (diphosphate-forming), EC 3.5.4.25
   3 H2O + GTP ⇌ 2 H(+) + diphosphate(3-) + formate + 2,5-diamino-4-hydroxy-6-(5-phosphonatoribosylamino)pyrimidine(3-)  (intracellular)
   Genes: SAV1769

3. 2,5-Diamino-6-hydroxy-4-(5-phosphoribosylamino)-pyrimidine 2-aminohydrolase, EC 3.5.4.26
   H(+) + H2O + 2,5-diamino-4-hydroxy-6-(5-phosphonatoribosylamino)pyrimidine(3-) ⇌ NH4(+) + 5-amino-6-(5-phospho-D-ribosylamino)uracil  (intracellular)
   Genes: SAV1771

4. 5-amino-6-(5-phosphoribitylamino)uracil:NADP+ 1'-oxidoreductase, EC 1.1.1.193
   H(+) + 5-amino-6-(5-phospho-D-ribosylamino)uracil + NADPH ⇌ 5-amino-6-(5-phospho-D-ribitylamino)uracil + NADP(+)  (intracellular)
   Genes: SAV1771

5. FMNH2:NADP+ oxidoreductase, EC 1.5.1.-, 1.5.1.29, 1.5.1.38, 1.5.1.39
   2 H(+) + flavin mononucleotide + NADPH ⇌ FMNH2 + NADP(+)  (intracellular)
   Genes: SAV0340

6. FMNH2:NAD+ oxidoreductase, EC 1.5.1.-, 1.5.1.29, 1.5.1.39, 1.5.1.41, 1.5.1.42
   2 H(+) + NADH(2-) + flavin mononucleotide ⇌ FMNH2 + NAD(+)  (intracellular)
   Genes: SAV0340

7. D-ribulose 5-phosphate formate-lyase (L-3,4-dihydroxybutan-2-one 4-phosphate-forming), EC 4.1.99.12
   H(+) + 1-deoxy-L-glycero-tetrulose 4-phosphate + formate ⇌ D-ribulose 5-phosphate(2-)  (intracellular)
   Genes: SAV1769

8. ATP:riboflavin 5'-phosphotransferase, EC 2.7.1.26
   H(+) + flavin mononucleotide + ADP ⇌ riboflavin + ATP  (intracellular)
   Genes: SAV1272

9. 6,7-Dimethyl-8-(1-D-ribityl)lumazine:6,7-dimethyl-8-(1-D-ribityl)lumazine 2,3-butanediyltransferase, EC 2.5.1.9
   H(+) + riboflavin + 5-amino-6-(D-ribitylamino)uracil ⇌ H(+) + 2 6,7-dimethyl-8-(1-D-ribityl)lumazine  (intracellular)
   Genes: SAV1770

10. 5-amino-6-(D-ribitylamino)uracil butanedionetransferase, EC 2.5.1.78, 2.5.1.9
   H(+) + 6,7-dimethyl-8-(1-D-ribityl)lumazine + 2 H2O + phosphate ⇌ H(+) + 1-deoxy-L-glycero-tetrulose 4-phosphate + 5-amino-6-(D-ribitylamino)uracil  (intracellular)
   Genes: SAV1767

11. CTP:riboflavin 5'-phosphotransferase, EC 2.7.1.161
   H(+) + CDP + flavin mononucleotide ⇌ riboflavin + CTP(3-)  (intracellular)
   Genes: SAV1272

Genes: SAV1769, SAV1272, SAV1771, SAV1767, SAV1770, SAV0340

Subsystem: Riboflavin metabolism